One subsystem of SRR22360830_bin.16 (ParkinsonLab/Chicken_microbiome), a genome-scale metabolic model of an organism or community that the file does not name: 12 reactions and 1 gene.

- NADP + R-3-hydroxypalmitoyl-acyl-carrierprotein- ⇌ H+ + NADPH + 3-oxohexadecanoyl-acp in the cytosol. (3R)-3-Hydroxypalmitoyl-[acyl-carrier-protein]:NADP+ oxidoreductase (EC 1.1.1.100), encoded by k141_39678_353_1099.
- NADP + D-3-Hydroxyhexanoyl-[acp] ⇌ H+ + NADPH + 3-Oxohexanoyl-[acp] in the cytosol. (3R)-3-Hydroxyhexanoyl-[acyl-carrier-protein]:NADP+ oxidoreductase (EC 1.1.1.100), encoded by k141_39678_353_1099.
- H+ + NADPH + 3-oxodecanoyl-acp → NADP + (R)-3-Hydroxydecanoyl-[acyl-carrier protein] in the cytosol. (3R)-3-Hydroxydecanoyl-[acyl-carrier-protein]:NADP+ oxidoreductase (EC 1.1.1.100), encoded by k141_39678_353_1099.
- NADP + (R)-3-Hydroxybutanoyl-[acyl-carrier protein] ⇌ H+ + NADPH + Acetoacetyl-ACP in the cytosol. (3R)-3-Hydroxybutanoyl-[acyl-carrier protein]:NADP+ oxidoreductase (EC 1.1.1.100), encoded by k141_39678_353_1099.
- NADP + D-3-Hydroxydodecanoyl-[acp] ⇌ H+ + NADPH + 3-oxododecanoyl-acp in the cytosol. (3R)-3-Hydroxydodecanoyl-[acyl-carrier-protein]:NADP+ oxidoreductase (EC 1.1.1.100), encoded by k141_39678_353_1099.
- NADP + (R)-3-Hydroxyoctanoyl-[acyl-carrier protein] ⇌ H+ + NADPH + 3-oxooctanoyl-acp in the cytosol. (3R)-3-Hydroxyoctanoyl-[acyl-carrier-protein]:NADP+ oxidoreductase (EC 1.1.1.100), encoded by k141_39678_353_1099.
- NADP + HMA ⇌ H+ + NADPH + 3-oxotetradecanoyl-acp in the cytosol. (3R)-3-Hydroxytetradecanoyl-[acyl-carrier-protein]:NADP+ oxidoreductase (EC 1.1.1.100), encoded by k141_39678_353_1099.
- H+ + NADPH + 3-oxo-cis-dodec-5-enoyl-[acyl-carrier protein] ⇌ NADP + (R)-3-hydroxy-cis-dodec-5-enoyl-[acyl-carrier protein] in the cytosol. 3-oxoacyl-[acyl-carrier-protein] reductase (n-C12:1) (EC 1.1.1.100), encoded by k141_39678_353_1099.
- H+ + NADPH + 3-oxo-cis-myristol-7-eoyl-[acyl-carrier protein] ⇌ NADP + (R)-3-hydroxy-cis-myristol-7-eoyl-[acyl-carrier protein] in the cytosol. 3-oxoacyl-[acyl-carrier-protein] reductase (n-C14:1) (EC 1.1.1.100), encoded by k141_39678_353_1099.
- H+ + NADPH + 3-oxo-cis-palm-9-eoyl-[acyl-carrier protein] ⇌ NADP + (R)-3-hydroxy-cis-palm-9-eoyl-[acyl-carrier protein] in the cytosol. 3-oxoacyl-[acyl-carrier-protein] reductase (n-C16:1) (EC 1.1.1.100), encoded by k141_39678_353_1099.
- H+ + NADPH + 3-Oxooctadecanoyl-[acyl-carrier protein] ⇌ NADP + R-3-Hydroxyoctadecanoyl-acyl-carrierprotein- in the cytosol. 3-oxoacyl-[acyl-carrier-protein] reductase (n-C18:0) (EC 1.1.1.100), encoded by k141_39678_353_1099.
- H+ + NADPH + 3-oxo-cis-vacc-11-enoyl-[acyl-carrier protein] ⇌ NADP + (R)-3-hydroxy-cis-vacc-11-enoyl-[acyl-carrier protein] in the cytosol. 3-oxoacyl-[acyl-carrier-protein] reductase (n-C18:1) (EC 1.1.1.100), encoded by k141_39678_353_1099.

Subsystem: PWY-8427